One subsystem of Leptolyngbya_sp.O-77 (paromita98/RECONSTRUCTION-OF-GENOME-SCALE-METABOLIC-MODEL), a genome-scale metabolic model of an organism or community that the file does not name: 6 reactions and 3 genes.

1. UTP:alpha-D-glucose-1-phosphate uridylyltransferase, EC 2.7.7.64, 2.7.7.9
   UTP + Glucose-1-phosphate <=> PPi + UDP-glucose  (cytosol)
   Genes: NZ_AP017367_1_4474461_4475468 or NZ_AP017367_1_964120_963026
   MetaNetX MNXR100022

2. alpha-D-Glucose 1-phosphate 1,6-phosphomutase, EC 5.4.2.2, 2.7.5.1
   Glucose-1-phosphate <=> D-glucose-6-phosphate  (cytosol)
   Genes: NZ_AP017367_1_5402901_5401276
   KEGG R08639; MetaNetX MNXR102548

3. D-Ribose 1,5-phosphomutase, EC 5.4.2.2, 2.7.5.1
   Ribose 1-phosphate <=> ribose-5-phosphate  (cytosol)
   Genes: NZ_AP017367_1_5402901_5401276
   MetaNetX MNXR106810

4. alpha-D-Hexose 1-phosphate 1,6-phosphomutase, EC 5.4.2.2, 2.7.5.1
   alpha-D-Hexose 1-phosphate <=> alpha-D-Hexose 6-phosphate  (cytosol)
   Genes: NZ_AP017367_1_5402901_5401276
   KEGG R03319; MetaNetX MNXR108091

5. alpha-D-glucose 1,6-phosphomutase, EC 5.4.2.2, 2.7.5.1
   Glucose-1-phosphate <=> beta-D-Glucose 6-phosphate  (cytosol)
   Genes: NZ_AP017367_1_5402901_5401276

6. D-Ribose 1,5-phosphomutase, EC 5.4.2.2, 2.7.5.1
   Ribose 1-phosphate <=> alpha-D-Ribose 5-phosphate  (cytosol)
   Genes: NZ_AP017367_1_5402901_5401276

Genes: NZ_AP017367_1_4474461_4475468, NZ_AP017367_1_964120_963026, NZ_AP017367_1_5402901_5401276

Subsystem: UDP-alpha-D-glucose biosynthesis I